Pathway: Carbon metabolism - Blattabacterium cuenoti
KEGG pathway blp01200
Organism: Blattabacterium cuenoti (Prokaryotes > Bacteria > Bacteroidota > Blattabacterium)
The steps and any description are KEGG's general ones. This genome's genes are matched to them by orthology.
Class: Pathway map

Citrate cycle (TCA cycle, Krebs cycle) (module M00009, complete in this genome)
Step 1: Acetyl-CoA + Oxaloacetate <=> Citrate. Citrate + CoA <=> Acetyl-CoA + H2O + Oxaloacetate (R00351, EC 2.3.3.1). Catalysed by citrate synthase: gltA (BPAA_098).
Step 2: Citrate => Isocitrate. Citrate <=> cis-Aconitate + H2O (R01325, EC 4.2.1.3). Catalysed by aconitate hydratase A / 2-methylisocitrate dehydratase: acnA (BPAA_616). Then: Isocitrate <=> cis-Aconitate + H2O (R01900, EC 4.2.1.3). Catalysed by aconitate hydratase A / 2-methylisocitrate dehydratase: acnA. Alternatively: Citrate <=> Isocitrate (R01324, EC 4.2.1.3). Catalysed by aconitate hydratase A / 2-methylisocitrate dehydratase: acnA.
Step 3: Isocitrate => 2-Oxoglutarate. Isocitrate + NADP+ <=> Oxalosuccinate + NADPH + H+ (R01899, EC 1.1.1.42). Catalysed by isocitrate dehydrogenase: icd (BPAA_365). Then: Oxalosuccinate <=> 2-Oxoglutarate + CO2 (R00268, EC 1.1.1.42). Catalysed by isocitrate dehydrogenase: icd. Alternatively: Isocitrate + NADP+ <=> 2-Oxoglutarate + CO2 + NADPH + H+ (R00267, EC 1.1.1.42). Catalysed by isocitrate dehydrogenase: icd.
Step 4: 2-Oxoglutarate + Enzyme N6-(lipoyl)lysine => [Dihydrolipoyllysine-residue succinyltransferase] S-succinyldihydrolipoyllysine. 2-Oxoglutarate + Thiamin diphosphate <=> 3-Carboxy-1-hydroxypropyl-ThPP + CO2 (R00621, EC 1.2.4.2). Catalysed by 2-oxoglutarate dehydrogenase E1 component: sucA (BPAA_043). Then: 3-Carboxy-1-hydroxypropyl-ThPP + Enzyme N6-(lipoyl)lysine <=> [Dihydrolipoyllysine-residue succinyltransferase] S-succinyldihydrolipoyllysine + Thiamin diphosphate (R03316, EC 1.2.4.2). Catalysed by 2-oxoglutarate dehydrogenase E1 component: sucA. Alternatively: 2-Oxoglutarate + Enzyme N6-(lipoyl)lysine <=> [Dihydrolipoyllysine-residue succinyltransferase] S-succinyldihydrolipoyllysine + CO2 (R01700, EC 1.2.4.2). Catalysed by 2-oxoglutarate dehydrogenase E1 component: sucA.
Step 5: [Dihydrolipoyllysine-residue succinyltransferase] S-succinyldihydrolipoyllysine => Succinyl-CoA + Enzyme N6-(dihydrolipoyl)lysine. Succinyl-CoA + Enzyme N6-(dihydrolipoyl)lysine <=> CoA + [Dihydrolipoyllysine-residue succinyltransferase] S-succinyldihydrolipoyllysine (R02570, EC 2.3.1.61). Catalysed by 2-oxoglutarate dehydrogenase E2 component (dihydrolipoamide succinyltransferase): BPAA_005, sucB (BPAA_044).
Step 6: Enzyme N6-(dihydrolipoyl)lysine => Enzyme N6-(lipoyl)lysine. Enzyme N6-(dihydrolipoyl)lysine + NAD+ <=> Enzyme N6-(lipoyl)lysine + NADH + H+ (R07618, EC 1.8.1.4). Catalysed by dihydrolipoyl dehydrogenase: lpdA (BPAA_421), lpdA (BPAA_487).
Step 7: Succinyl-CoA <=> Succinate. ATP + Succinate + CoA <=> ADP + Orthophosphate + Succinyl-CoA (R00405, EC 6.2.1.5). Catalysed by succinyl-CoA synthetase alpha subunit: sucD (BPAA_593); succinyl-CoA synthetase beta subunit: sucC (BPAA_048).
Step 8: Succinate <=> Fumarate. Quinone + Succinate <=> Hydroquinone + Fumarate (R02164, EC 1.3.5.1). Catalysed by succinate dehydrogenase flavoprotein subunit: sdhA (BPAA_482); succinate dehydrogenase iron-sulfur subunit: sdhB (BPAA_481); succinate dehydrogenase cytochrome b subunit: sdhC (BPAA_483).
Step 9: Fumarate <=> (S)-Malate. (S)-Malate <=> Fumarate + H2O (R01082, EC 4.2.1.2). Catalysed by fumarate hydratase, class II: fumC (BPAA_102).
Step 10: (S)-Malate <=> Oxaloacetate. (S)-Malate + NAD+ <=> Oxaloacetate + NADH + H+ (R00342, EC 1.1.1.37). Catalysed by malate dehydrogenase: mdh (BPAA_023).

Pentose phosphate pathway, non-oxidative phase, fructose-6P => ribose-5P (module M00007, complete in this genome)
Step 1: D-Fructose 6-phosphate + D-Glyceraldehyde 3-phosphate <=> D-Erythrose 4-phosphate + D-Xylulose 5-phosphate (R01067, EC 2.2.1.1). Catalysed by transketolase: dxs (BPAA_240), BPAA_241.
Step 2: D-Erythrose 4-phosphate + D-Fructose 6-phosphate <=> Sedoheptulose 7-phosphate + D-Glyceraldehyde 3-phosphate. Sedoheptulose 7-phosphate + D-Glyceraldehyde 3-phosphate <=> D-Erythrose 4-phosphate + D-Fructose 6-phosphate (R08575, EC 2.2.1.2). Catalysed by transaldolase: BPAA_422.
Step 3: Sedoheptulose 7-phosphate + D-Glyceraldehyde 3-phosphate <=> D-Ribose 5-phosphate + D-Xylulose 5-phosphate (R01641, EC 2.2.1.1). Catalysed by transketolase: dxs, BPAA_241.
Step 4: D-Xylulose 5-phosphate <=> D-Ribulose 5-phosphate. D-Ribulose 5-phosphate <=> D-Xylulose 5-phosphate (R01529, EC 5.1.3.1). Catalysed by ribulose-phosphate 3-epimerase: rpe (BPAA_297).
Step 5: D-Ribulose 5-phosphate <=> D-Ribose 5-phosphate. D-Ribose 5-phosphate <=> D-Ribulose 5-phosphate (R01056, EC 5.3.1.6). Catalysed by ribose 5-phosphate isomerase B: rpiB (BPAA_349).

Glycine cleavage system (module M00621, complete in this genome)
Step 1: Glycine + Lipoylprotein <=> [Protein]-S8-aminomethyldihydrolipoyllysine + CO2 (R03425, EC 1.4.4.2). Catalysed by glycine cleavage system P protein (glycine dehydrogenase): gcvP (BPAA_024).
Step 2: [Protein]-S8-aminomethyldihydrolipoyllysine + Tetrahydrofolate <=> Dihydrolipoylprotein + 5,10-Methylenetetrahydrofolate + Ammonia (R04125, EC 2.1.2.10). Catalysed by glycine cleavage system T protein (aminomethyltransferase): gcvT (BPAA_447).
Step 3: Dihydrolipoylprotein => Lipoylprotein. Dihydrolipoylprotein + NAD+ <=> Lipoylprotein + NADH + H+ (R03815, EC 1.8.1.4). Catalysed by dihydrolipoyl dehydrogenase: lpdA.
Step 4: From the substrate of step 2: Glycine + Tetrahydrofolate => Ammonia + 5,10-Methylenetetrahydrofolate. Glycine + Tetrahydrofolate + NAD+ <=> 5,10-Methylenetetrahydrofolate + Ammonia + CO2 + NADH + H+ (R01221, EC 1.4.1.27). Catalysed by glycine cleavage system P protein (glycine dehydrogenase): gcvP; dihydrolipoyl dehydrogenase: lpdA; glycine cleavage system T protein (aminomethyltransferase): gcvT; glycine cleavage system H protein: gcvH (BPAA_226).

Cysteine biosynthesis, serine => cysteine (module M00021, complete in this genome)
Step 1: L-Serine => O-Acetyl-L-serine. L-Serine + Acetyl-CoA <=> O-Acetyl-L-serine + CoA (R00586, EC 2.3.1.30). Catalysed by serine O-acetyltransferase: cysE (BPAA_364).
Step 2: O-Acetyl-L-serine + Hydrogen sulfide => L-Cysteine. O-Acetyl-L-serine + Hydrogen sulfide <=> L-Cysteine + Acetate (R00897, EC 2.5.1.47). Catalysed by cysteine synthase: cysK (BPAA_363).

Reductive pentose phosphate cycle (Calvin cycle) (module M00165, partly present)
Step 1: CO2 + D-Ribulose 1,5-bisphosphate => 3-Phospho-D-glycerate. Reaction R00024. No gene is listed for this step.
Step 2: 3-Phospho-D-glycerate <=> 3-Phospho-D-glyceroyl phosphate. ATP + 3-Phospho-D-glycerate <=> ADP + 3-Phospho-D-glyceroyl phosphate (R01512, EC 2.7.2.3). Catalysed by phosphoglycerate kinase: pgk (BPAA_350).
Step 3: 3-Phospho-D-glyceroyl phosphate <=> D-Glyceraldehyde 3-phosphate. D-Glyceraldehyde 3-phosphate + Orthophosphate + NAD+ <=> 3-Phospho-D-glyceroyl phosphate + NADH + H+ (R01061, EC 1.2.1.12). Catalysed by glyceraldehyde 3-phosphate dehydrogenase (phosphorylating): gapA (BPAA_589).
Step 4: D-Glyceraldehyde 3-phosphate <=> Glycerone phosphate (R01015, EC 5.3.1.1). Catalysed by triosephosphate isomerase (TIM): tpiA (BPAA_530).
Step 5: D-Glyceraldehyde 3-phosphate + Glycerone phosphate <=> D-Fructose 1,6-bisphosphate. D-Fructose 1,6-bisphosphate <=> Glycerone phosphate + D-Glyceraldehyde 3-phosphate (R01068, EC 4.1.2.13). Catalysed by fructose-bisphosphate aldolase, class II: fba (BPAA_167).
Step 6: D-Fructose 1,6-bisphosphate => D-Fructose 6-phosphate. D-Fructose 1,6-bisphosphate + H2O <=> D-Fructose 6-phosphate + Orthophosphate (R00762, EC 3.1.3.11). Catalysed by fructose-1,6-bisphosphatase I: fbp (BPAA_128).
Step 7: D-Fructose 6-phosphate + D-Glyceraldehyde 3-phosphate <=> D-Erythrose 4-phosphate + D-Xylulose 5-phosphate. Reaction R01067 (dxs, BPAA_241), as in step 1 of module M00007.
Step 8: D-Erythrose 4-phosphate + Glycerone phosphate => Sedoheptulose 1,7-bisphosphate. Sedoheptulose 1,7-bisphosphate <=> Glycerone phosphate + D-Erythrose 4-phosphate (R01829, EC 4.1.2.13). Catalysed by fructose-bisphosphate aldolase, class II: fba.
Step 9: From the product of step 7: D-Erythrose 4-phosphate + D-Fructose 6-phosphate <=> Sedoheptulose 7-phosphate + D-Glyceraldehyde 3-phosphate. Reaction R08575 (BPAA_422), as in step 2 of module M00007.
Step 10: From the product of step 8: Sedoheptulose 1,7-bisphosphate => Sedoheptulose 7-phosphate. Reaction R01845. No gene is listed for this step.
Step 11: Sedoheptulose 7-phosphate + D-Glyceraldehyde 3-phosphate <=> D-Ribose 5-phosphate + D-Xylulose 5-phosphate. Reaction R01641 (dxs, BPAA_241), as in step 3 of module M00007.
Step 12: D-Ribose 5-phosphate <=> D-Ribulose 5-phosphate. Reaction R01056 (rpiB), as in step 5 of module M00007.
Step 13: From the product of step 11: D-Xylulose 5-phosphate <=> D-Ribulose 5-phosphate. Reaction R01529 (rpe), as in step 4 of module M00007.
Step 14: D-Ribulose 5-phosphate => D-Ribulose 1,5-bisphosphate. Reaction R01523. No gene is listed for this step.

Glycolysis (Embden-Meyerhof pathway), glucose => pyruvate (module M00001, partly present)
Step 1: alpha-D-Glucose => alpha-D-Glucose 6-phosphate. Reaction R01786 or R02189 or R09085. No gene is listed for this step.
Step 2: alpha-D-Glucose 6-phosphate <=> D-Fructose 6-phosphate. Reaction R13199. No gene is listed for this step.
Step 3: D-Fructose 6-phosphate => D-Fructose 1,6-bisphosphate. Reaction R00756 or R05805. No gene is listed for this step.
Step 4: D-Fructose 1,6-bisphosphate <=> Glycerone phosphate + D-Glyceraldehyde 3-phosphate. Reaction R01068 (fba), as in step 5 of module M00165.
Step 5: Glycerone phosphate <=> D-Glyceraldehyde 3-phosphate. Reaction R01015 (tpiA), as in step 4 of module M00165.
Step 6: D-Glyceraldehyde 3-phosphate <=> 3-Phospho-D-glyceroyl phosphate. Reaction R01061 (gapA), as in step 3 of module M00165.
Step 7: 3-Phospho-D-glyceroyl phosphate <=> 3-Phospho-D-glycerate. Reaction R01512 (pgk), as in step 2 of module M00165.
Step 8: 3-Phospho-D-glycerate <=> 2-Phospho-D-glycerate. 2-Phospho-D-glycerate <=> 3-Phospho-D-glycerate (R01518, EC 5.4.2.12). Catalysed by 2,3-bisphosphoglycerate-independent phosphoglycerate mutase: gpmA (BPAA_405).
Step 9: 2-Phospho-D-glycerate <=> Phosphoenolpyruvate. 2-Phospho-D-glycerate <=> Phosphoenolpyruvate + H2O (R00658, EC 4.2.1.11). Catalysed by enolase 1/2/3: eno (BPAA_373).
Step 10: Phosphoenolpyruvate => Pyruvate. Reaction R00200. No gene is listed for this step.

Serine biosynthesis, glycerate-3P => serine (module M00020, partly present)
Step 1: 3-Phospho-D-glycerate => 3-Phosphonooxypyruvate. 3-Phospho-D-glycerate + NAD+ <=> 3-Phosphonooxypyruvate + NADH + H+ (R01513, EC 1.1.1.95). Catalysed by D-3-phosphoglycerate dehydrogenase / 2-oxoglutarate reductase: serA (BPAA_361).
Step 2: 3-Phosphonooxypyruvate => O-Phospho-L-serine. O-Phospho-L-serine + 2-Oxoglutarate <=> 3-Phosphonooxypyruvate + L-Glutamate (R04173, EC 2.6.1.52). Catalysed by phosphoserine aminotransferase: serC (BPAA_215).
Step 3: O-Phospho-L-serine => L-Serine. Reaction R00582. No gene is listed for this step.

Further reactions
* Acetyl-CoA => Malonyl-CoA. ATP + Acetyl-CoA + HCO3- <=> ADP + Orthophosphate + Malonyl-CoA (R00742, EC 6.4.1.2). Catalysed by acetyl-CoA carboxylase, biotin carboxylase subunit: accC (BPAA_120); acetyl-CoA carboxylase carboxyl transferase subunit alpha: accA (BPAA_480); acetyl-CoA carboxylase carboxyl transferase subunit beta: accD (BPAA_166); acetyl-CoA carboxylase biotin carboxyl carrier protein: accB (BPAA_121).
* 10-Formyltetrahydrofolate => 5,10-Methenyltetrahydrofolate. 5,10-Methenyltetrahydrofolate + H2O <=> 10-Formyltetrahydrofolate + H+ (R01655, EC 3.5.4.9). Catalysed by methylenetetrahydrofolate dehydrogenase (NADP+) / methenyltetrahydrofolate cyclohydrolase: folD (BPAA_201).
* 5,10-Methenyltetrahydrofolate => 5,10-Methylenetetrahydrofolate. 5,10-Methylenetetrahydrofolate + NADP+ <=> 5,10-Methenyltetrahydrofolate + NADPH (R01220, EC 1.5.1.5). Catalysed by methylenetetrahydrofolate dehydrogenase (NADP+) / methenyltetrahydrofolate cyclohydrolase: folD.
* 5,10-Methylenetetrahydrofolate => 5-Methyltetrahydrofolate. 5-Methyltetrahydrofolate + NAD+ <=> 5,10-Methylenetetrahydrofolate + NADH + H+ (R07168, EC 1.5.1.54). Catalysed by methylenetetrahydrofolate reductase (NADH): metF (BPAA_198).
* Oxaloacetate => Phosphoenolpyruvate. ATP + Oxaloacetate <=> ADP + Phosphoenolpyruvate + CO2 (R00341, EC 4.1.1.49). Catalysed by phosphoenolpyruvate carboxykinase (ATP): pckA (BPAA_556).
* (S)-Malate <=> Pyruvate + CO2. (S)-Malate + NADP+ <=> Pyruvate + CO2 + NADPH + H+ (R00216, EC 1.1.1.40). Catalysed by malate dehydrogenase (oxaloacetate-decarboxylating)(NADP+): maeB (BPAA_233).
* D-Ribose 5-phosphate <=> 5-Phospho-alpha-D-ribose 1-diphosphate. ATP + D-Ribose 5-phosphate <=> AMP + 5-Phospho-alpha-D-ribose 1-diphosphate (R01049, EC 2.7.6.1). Catalysed by ribose-phosphate pyrophosphokinase: prsA (BPAA_145).
* 2-Oxoglutarate <=> L-Glutamate. L-Glutamate + NADP+ + H2O <=> 2-Oxoglutarate + Ammonia + NADPH + H+ (R00248, EC 1.4.1.3). Catalysed by glutamate dehydrogenase (NAD(P)+): gdhA (BPAA_513).
* (Z)-But-2-ene-1,2,3-tricarboxylate <=> (2S,3R)-3-Hydroxybutane-1,2,3-tricarboxylate. (2S,3R)-3-Hydroxybutane-1,2,3-tricarboxylate <=> (Z)-But-2-ene-1,2,3-tricarboxylate + H2O (R04425, EC 4.2.1.99). Catalysed by aconitate hydratase A / 2-methylisocitrate dehydratase: acnA.
* Pyruvate => Acetyl-CoA. Pyruvate + CoA + NAD+ <=> Acetyl-CoA + CO2 + NADH + H+ (R00209, EC 1.2.1.104). Catalysed by pyruvate dehydrogenase E1 component subunit alpha: pdhA (BPAA_535); pyruvate dehydrogenase E1 component subunit beta: pdhB (BPAA_197); dihydrolipoyl dehydrogenase: lpdA; pyruvate dehydrogenase E2 component (dihydrolipoyllysine-residue acetyltransferase): aceF (BPAA_536).
* 2-Oxoglutarate => Succinyl-CoA. 2-Oxoglutarate + CoA + NAD+ <=> Succinyl-CoA + CO2 + NADH + H+ (R08549, EC 1.2.1.105). Catalysed by 2-oxoglutarate dehydrogenase E1 component: sucA; dihydrolipoyl dehydrogenase: lpdA; 2-oxoglutarate dehydrogenase E2 component (dihydrolipoamide succinyltransferase): BPAA_005, sucB.
* L-Serine => Ammonia + Pyruvate. L-Serine <=> Pyruvate + Ammonia (R00220, EC 4.3.1.19). Catalysed by threonine dehydratase: ilvA (BPAA_084).

Modules complete in this genome
* Cysteine biosynthesis, serine => cysteine (M00021)
* Citrate cycle, first carbon oxidation, oxaloacetate => 2-oxoglutarate (M00010)
* Citrate cycle, second carbon oxidation, 2-oxoglutarate => oxaloacetate (M00011)
* PRPP biosynthesis, ribose-5P => PRPP (M00005)
* Pentose phosphate pathway, non-oxidative phase, fructose-6P => ribose-5P (M00007)
* Citrate cycle (TCA cycle, Krebs cycle) (M00009)
* Glycine cleavage system (M00621)
* Pyruvate oxidation, pyruvate => acetyl-CoA (M00307)
